Pathway: Mismatch repair - Alteromonas mediterranea 615
KEGG pathway amh03430
Organism: Alteromonas mediterranea 615 (Prokaryotes > Bacteria > other Gammaproteobacteria > Alteromonas)
Projected from a reference pathway through KEGG orthologs, so not all of it need apply to this organism.
Class: Genetic Information Processing > Replication and repair

DNA mismatch repair (MMR) is a highly conserved biological pathway that plays a key role in maintaining genomic stability. MMR corrects DNA mismatches generated during DNA replication, thereby preventing mutations from becoming permanent in dividing cells. MMR also suppresses homologous recombination and was recently shown to play a role in DNA damage signaling. Defects in MMR are associated with genome-wide instability, predisposition to certain types of cancer including HNPCC, resistance to certain chemotherapeutic agents, and abnormalities in meiosis and sterility in mammalian systems. The Escherichia coli MMR pathway has been extensively studied and is well characterized. In E. coli, the mismatch-activated MutS-MutL-ATP complex licenses MutH to incise the nearest unmethylated GATC sequence. UvrD and an exonuclease generate a gap. This gap is filled by pol III and DNA ligase. The GATC sites are then methylated by Dam. Several human MMR proteins have been identified based on their homology to E. coli MMR proteins. These include human homologs of MutS and MutL. Although E. coli MutS and MutL proteins are homodimers, human MutS and MutL homologs are heterodimers. The role of hemimethylated dGATC sites as a signal for strand discrimination is not conserved from E. coli to human. Human MMR is presumed to be nick-directed in vivo, and is thought to discriminate daughter and template strands using a strand-specific nick.

Genes:
* I633_04690: DNA mismatch repair protein MutS [K03555]
* mutL (I633_19380): DNA mismatch repair protein [K03572]
* I633_03070: DNA mismatch repair protein [K03573]
* I633_22226: UvrD/REP helicase [K03657; EC 5.6.2.4]
* I633_14180: exonuclease VII, large subunit [K03601; EC 3.1.11.6]
* I633_13710: exodeoxyribonuclease VII small subunit [K03602; EC 3.1.11.6]
* I633_03770: single-stranded-DNA-specific exonuclease RecJ [K07462; EC 3.1.-.-]
* I633_01335: single-strand binding protein [K03111]
* I633_22626: single-strand binding protein [K03111]
* I633_22116: single-strand binding protein [K03111]
* I633_00010: DNA polymerase III subunit beta [K02338; EC 2.7.7.7]
* I633_13580: DNA polymerase III subunits gamma and tau [K02343; EC 2.7.7.7]
* I633_09780: DNA polymerase III subunit delta [K02340; EC 2.7.7.7]
* I633_09020: DNA polymerase III subunit delta [K02341; EC 2.7.7.7]
* I633_08830: DNA polymerase III subunit epsilon [K02342; EC 2.7.7.7]
* I633_17960: DNA polymerase [K02342; EC 2.7.7.7]
* I633_20360: DNA polymerase III subunit epsilon [K02342; EC 2.7.7.7]
* I633_16555: DNA polymerase III subunit chi [K02339; EC 2.7.7.7]
* I633_10145: NAD-dependent DNA ligase [K01972; EC 6.5.1.2]
* I633_02275: DNA adenine methylase [K06223; EC 2.1.1.72]
* I633_16635: D12 class N6 adenine-specific DNA methyltransferase [K06223; EC 2.1.1.72]
